One subsystem of AGORA2 Burkholderia cenocepacia HI2424, a genome-scale metabolic model of Burkholderia cenocepacia HI2424, version 2.01: 14 reactions and 36 genes.

reaction | equation | compartment | EC | gene rule | PMID
Alanine glyoxylate aminotransferase (irreversible) | L-alanine + glyoxylate -> Glycine + Pyruvate | cytosol | 2.6.1.44 | BCEN2424_RS04095 and unknown gene | -
ala-L[c]:3-oxopropanoate aminotransferase | 2-methyl-3-oxopropanoate + L-alanine <-> (S)-3-aminoisobutyric acid + Pyruvate | cytosol | 2.6.1.18 | BCEN2424_RS21365 or BCEN2424_RS10780 or BCEN2424_RS30080 or BCEN2424_RS14965 | -
L-alanine dehydrogenase | L-alanine + Water + Nicotinamide adenine dinucleotide -> proton + Nicotinamide adenine dinucleotide - reduced + Ammonium + Pyruvate | cytosol | 1.4.1.1 | 331272.8.4324.peg | -
Alanine Racemase | L-alanine <-> D-alanine | cytosol | 5.1.1.1 | 331272.8.2075.peg or 331272.8.4171.peg | -
D-alanine--D-alanine ligase (EC 6.3.2.4) | 2 D-alanine + ATP -> ADP + D-Alanyl-D-alanine + proton + hydrogenphosphate | cytosol | 6.3.2.4 | - | -
D-Amino acid dehydrogenase | D-alanine + Flavin adenine dinucleotide oxidized + Water -> Flavin adenine dinucleotide reduced + Ammonium + Pyruvate | cytosol | 1.4.99.1 | BCEN2424_RS32815 or BCEN2424_RS05285 or WP_011544898.1 or BCEN2424_RS02020 or BCEN2424_RS31595 | -
N-Acetyl-L-Aspartate Amidohydrolase | N-acetyl-L-aspartate(2-) + Water -> Acetate + L-aspartate | cytosol | 3.5.1.15 | WP_011694303.1 or BCEN2424_RS09430 | -
Argininosuccinate Synthase | L-aspartate + ATP + L-citrulline -> AMP + N(omega)-(L-Arginino)succinate + proton + Diphosphate | cytosol | 6.3.4.5 | 331272.8.3793_23.peg | -
Argininosuccinate Lyase | N(omega)-(L-Arginino)succinate <-> L-arginine + Fumarate | cytosol | 4.3.2.1 | 331272.8.2477_26.peg or 331272.8.5906_26.peg or 331272.8.6018_26.peg or 331272.8.6021_26.peg or 331272.8.662_25.peg | -
Asparagine Synthase (Glutamine-Hydrolysing) | L-aspartate + ATP + L-glutamine + Water -> AMP + L-asparagine + L-glutamate + proton + Diphosphate | cytosol | 6.3.5.4 | 331272.8.4980_11.peg | -
L-Asparagine:hydroxylamine gamma-aspartyltransferase | L-asparagine + proton + Hydroxylamine <-> L-Aspartylhydroxamate + Ammonium | cytosol | - | WP_011355741.1 | -
L-Asparagine Amidohydrolase / Cyanoamino Acid Metabolism / Nitrogen Metabolism Ec:3.5.1.1 Ec:3.5.1.38 | L-asparagine + Water -> L-aspartate + Ammonium | cytosol | 3.5.1.38 | 331272.8.1906_15.peg | -
L-aspartase | L-aspartate -> Fumarate + Ammonium | cytosol | 4.3.1.1 | WP_011547999.1 or BCEN2424_RS20145 | -
Aspartate Transaminase | 2-Oxoglutarate + L-aspartate <-> L-glutamate + Oxaloacetate | cytosol | 2.6.1.1 | 331272.8.119.peg or 331272.8.2015.peg or 331272.8.2253.peg or 331272.8.2267.peg or 331272.8.3578.peg or 331272.8.4352.peg or 331272.8.4640.peg or 331272.8.5022.peg or 331272.8.5393.peg or 331272.8.6601.peg | -

Subsystem: Alanine and aspartate metabolism